Biosynthesis of amino acids - Novosphingobium sp. PP1Y
KEGG pathway npp01230
Organism: Novosphingobium sp. PP1Y (Prokaryotes > Bacteria > Alphaproteobacteria > Novosphingobium)
Genes are placed on KEGG's reference pathway by orthology. The organism may not use every step.
Class: Pathway map

This map presents a modular architecture of the biosynthesis pathways of twenty amino acids, which may be viewed as consisting of the core part and its extensions. The core part is the KEGG module for conversion of three-carbon compounds from glyceraldehyde-3P to pyruvate, together with the pathways around serine and glycine. This KEGG module is the most conserved one in the KEGG MODULE database and is found in almost all the completely sequenced genomes. The extensions are the pathways containing the reaction modules RM001, RM033, RM032, and RM002 for biosynthesis of branched-chain amino acids (left) and basic amino acids (bottom), and the pathways for biosynthesis of histidine and aromatic amino acids (top right). It is interesting to note that the so-called essential amino acids that cannot be synthesized in human and other organisms generally appear in these extensions. Furthermore, the bottom extension of basic amino acids appears to be most divergent containing multiple pathways for lysine biosynthesis and multiple gene sets for arginine biosynthesis.

Valine/isoleucine biosynthesis, pyruvate => valine / 2-oxobutanoate => isoleucine (module M00019, complete in this genome):
(1) Pyruvate => (S)-2-Acetolactate. (S)-2-Acetolactate + CO2 <=> 2 Pyruvate (R00226, EC 2.2.1.6). Catalysed by acetolactate synthase I/II/III large subunit: PP1Y_AT24676, PP1Y_AT27738, PP1Y_Mpl8265; acetolactate synthase I/III small subunit: PP1Y_AT24673.
(2) (S)-2-Acetolactate <=> 3-Hydroxy-3-methyl-2-oxobutanoic acid (R05071, EC 1.1.1.86). Catalysed by ketol-acid reductoisomerase: PP1Y_AT24661.
(3) 3-Hydroxy-3-methyl-2-oxobutanoic acid => (R)-2,3-Dihydroxy-3-methylbutanoate. (R)-2,3-Dihydroxy-3-methylbutanoate + NADP+ <=> 3-Hydroxy-3-methyl-2-oxobutanoic acid + NADPH + H+ (R04440, EC 1.1.1.86). Catalysed by ketol-acid reductoisomerase: PP1Y_AT24661.
* Alternative to steps 2-3: (S)-2-Acetolactate => (R)-2,3-Dihydroxy-3-methylbutanoate. (R)-2,3-Dihydroxy-3-methylbutanoate + NADP+ <=> (S)-2-Acetolactate + NADPH + H+ (R04439, EC 1.1.1.86). Catalysed by ketol-acid reductoisomerase: PP1Y_AT24661.
(4) (R)-2,3-Dihydroxy-3-methylbutanoate => 3-Methyl-2-oxobutanoic acid. (R)-2,3-Dihydroxy-3-methylbutanoate <=> 3-Methyl-2-oxobutanoic acid + H2O (R04441, EC 4.2.1.9). Catalysed by dihydroxy-acid dehydratase: PP1Y_AT30049.
(5) 3-Methyl-2-oxobutanoic acid <=> L-Valine. L-Valine + 2-Oxoglutarate <=> 3-Methyl-2-oxobutanoic acid + L-Glutamate (R01214, EC 2.6.1.42). Catalysed by branched-chain amino acid aminotransferase: PP1Y_AT20098.
(6) New starting compound: 2-Oxobutanoate => (S)-2-Aceto-2-hydroxybutanoate. Pyruvate + 2-Oxobutanoate <=> (S)-2-Aceto-2-hydroxybutanoate + CO2 (R08648, EC 2.2.1.6). Catalysed by acetolactate synthase I/II/III large subunit: PP1Y_AT24676, PP1Y_AT27738, PP1Y_Mpl8265; acetolactate synthase I/III small subunit: PP1Y_AT24673.
(7) (S)-2-Aceto-2-hydroxybutanoate <=> (R)-3-Hydroxy-3-methyl-2-oxopentanoate (R05069, EC 1.1.1.86). Catalysed by ketol-acid reductoisomerase: PP1Y_AT24661.
(8) (R)-3-Hydroxy-3-methyl-2-oxopentanoate => (R)-2,3-Dihydroxy-3-methylpentanoate. (R)-2,3-Dihydroxy-3-methylpentanoate + NADP+ <=> (R)-3-Hydroxy-3-methyl-2-oxopentanoate + NADPH + H+ (R05068, EC 1.1.1.86). Catalysed by ketol-acid reductoisomerase: PP1Y_AT24661.
(9) (R)-2,3-Dihydroxy-3-methylpentanoate => (S)-3-Methyl-2-oxopentanoic acid. (R)-2,3-Dihydroxy-3-methylpentanoate <=> (S)-3-Methyl-2-oxopentanoic acid + H2O (R05070, EC 4.2.1.9). Catalysed by dihydroxy-acid dehydratase: PP1Y_AT30049.
(10) (S)-3-Methyl-2-oxopentanoic acid <=> L-Isoleucine. L-Isoleucine + 2-Oxoglutarate <=> (S)-3-Methyl-2-oxopentanoic acid + L-Glutamate (R02199, EC 2.6.1.42). Catalysed by branched-chain amino acid aminotransferase: PP1Y_AT20098.

Lysine biosynthesis, succinyl-DAP pathway, aspartate => lysine (module M00016, complete in this genome):
(1) L-Aspartate => 4-Phospho-L-aspartate. ATP + L-Aspartate <=> ADP + 4-Phospho-L-aspartate (R00480, EC 2.7.2.4). Catalysed by aspartate kinase: PP1Y_AT33610, PP1Y_AT4619.
(2) 4-Phospho-L-aspartate => L-Aspartate 4-semialdehyde. L-Aspartate 4-semialdehyde + Orthophosphate + NADP+ <=> 4-Phospho-L-aspartate + NADPH + H+ (R02291, EC 1.2.1.11). Catalysed by aspartate-semialdehyde dehydrogenase: PP1Y_AT21114.
(3) L-Aspartate 4-semialdehyde => (2S,4S)-4-Hydroxy-2,3,4,5-tetrahydrodipicolinate. L-Aspartate 4-semialdehyde + Pyruvate <=> (2S,4S)-4-Hydroxy-2,3,4,5-tetrahydrodipicolinate + H2O (R10147, EC 4.3.3.7). Catalysed by 4-hydroxy-tetrahydrodipicolinate synthase: PP1Y_AT16046, PP1Y_AT30905, PP1Y_AT31122.
(4) (2S,4S)-4-Hydroxy-2,3,4,5-tetrahydrodipicolinate => 2,3,4,5-Tetrahydrodipicolinate. 2,3,4,5-Tetrahydrodipicolinate + NAD+ + H2O <=> (2S,4S)-4-Hydroxy-2,3,4,5-tetrahydrodipicolinate + NADH + H+ (R04198, EC 1.17.1.8). Catalysed by 4-hydroxy-tetrahydrodipicolinate reductase: PP1Y_AT33899. Alternatively: 2,3,4,5-Tetrahydrodipicolinate + NADP+ + H2O <=> (2S,4S)-4-Hydroxy-2,3,4,5-tetrahydrodipicolinate + NADPH + H+ (R04199, EC 1.17.1.8). Catalysed by 4-hydroxy-tetrahydrodipicolinate reductase: PP1Y_AT33899.
(5) 2,3,4,5-Tetrahydrodipicolinate => N-Succinyl-2-L-amino-6-oxoheptanedioate. Succinyl-CoA + 2,3,4,5-Tetrahydrodipicolinate + H2O <=> CoA + N-Succinyl-2-L-amino-6-oxoheptanedioate (R04365, EC 2.3.1.117). Catalysed by 2,3,4,5-tetrahydropyridine-2,6-dicarboxylate N-succinyltransferase: PP1Y_AT8490.
(6) N-Succinyl-2-L-amino-6-oxoheptanedioate => N-Succinyl-LL-2,6-diaminoheptanedioate. N-Succinyl-LL-2,6-diaminoheptanedioate + 2-Oxoglutarate <=> N-Succinyl-2-L-amino-6-oxoheptanedioate + L-Glutamate (R04475, EC 2.6.1.17). Catalysed by acetylornithine/N-succinyldiaminopimelate aminotransferase: PP1Y_AT35701; N-succinyldiaminopimelate aminotransferase: PP1Y_AT13837.
(7) N-Succinyl-LL-2,6-diaminoheptanedioate => LL-2,6-Diaminoheptanedioate. N-Succinyl-LL-2,6-diaminoheptanedioate + H2O <=> Succinate + LL-2,6-Diaminoheptanedioate (R02734, EC 3.5.1.18). Catalysed by succinyl-diaminopimelate desuccinylase: PP1Y_AT33926.
(8) LL-2,6-Diaminoheptanedioate <=> meso-2,6-Diaminoheptanedioate (R02735, EC 5.1.1.7). Catalysed by diaminopimelate epimerase: PP1Y_AT14333.
(9) meso-2,6-Diaminoheptanedioate => L-Lysine. meso-2,6-Diaminoheptanedioate <=> L-Lysine + CO2 (R00451, EC 4.1.1.20). Catalysed by diaminopimelate decarboxylase: PP1Y_AT19749, PP1Y_AT21557, PP1Y_AT4660.

Histidine biosynthesis, PRPP => histidine (module M00026, complete in this genome):
(1) 5-Phospho-alpha-D-ribose 1-diphosphate => 1-(5-Phospho-D-ribosyl)-ATP. 1-(5-Phospho-D-ribosyl)-ATP + Diphosphate <=> ATP + 5-Phospho-alpha-D-ribose 1-diphosphate (R01071, EC 2.4.2.17). Catalysed by ATP phosphoribosyltransferase: PP1Y_AT28427; ATP phosphoribosyltransferase regulatory subunit: PP1Y_AT19502.
(2) 1-(5-Phospho-D-ribosyl)-ATP => Phosphoribosyl-AMP. 1-(5-Phospho-D-ribosyl)-ATP + H2O <=> Phosphoribosyl-AMP + Diphosphate (R04035, EC 3.6.1.31). Catalysed by phosphoribosyl-ATP pyrophosphohydrolase: PP1Y_AT8545.
(3) Phosphoribosyl-AMP => 5-(5-Phospho-D-ribosylaminoformimino)-1-(5-phosphoribosyl)-imidazole-4-carboxamide. Phosphoribosyl-AMP + H2O <=> 5-(5-Phospho-D-ribosylaminoformimino)-1-(5-phosphoribosyl)-imidazole-4-carboxamide (R04037, EC 3.5.4.19). Catalysed by phosphoribosyl-AMP cyclohydrolase: PP1Y_AT25323.
(4) 5-(5-Phospho-D-ribosylaminoformimino)-1-(5-phosphoribosyl)-imidazole-4-carboxamide <=> N-(5'-Phospho-D-1'-ribulosylformimino)-5-amino-1-(5''-phospho-D-ribosyl)-4-imidazolecarboxamide (R04640, EC 5.3.1.16). Catalysed by phosphoribosylformimino-5-aminoimidazole carboxamide ribotide isomerase: PP1Y_AT8530.
(5) N-(5'-Phospho-D-1'-ribulosylformimino)-5-amino-1-(5''-phospho-D-ribosyl)-4-imidazolecarboxamide => D-erythro-1-(Imidazol-4-yl)glycerol 3-phosphate. N-(5'-Phospho-D-1'-ribulosylformimino)-5-amino-1-(5''-phospho-D-ribosyl)-4-imidazolecarboxamide + L-Glutamine <=> D-erythro-1-(Imidazol-4-yl)glycerol 3-phosphate + 1-(5'-Phosphoribosyl)-5-amino-4-imidazolecarboxamide + L-Glutamate (R04558, EC 4.3.2.10). Catalysed by imidazole glycerol-phosphate synthase subunit HisF: PP1Y_AT8534; imidazole glycerol-phosphate synthase subunit HisH: PP1Y_AT8525.
(6) D-erythro-1-(Imidazol-4-yl)glycerol 3-phosphate => 3-(Imidazol-4-yl)-2-oxopropyl phosphate. D-erythro-1-(Imidazol-4-yl)glycerol 3-phosphate <=> 3-(Imidazol-4-yl)-2-oxopropyl phosphate + H2O (R03457, EC 4.2.1.19). Catalysed by imidazoleglycerol-phosphate dehydratase: PP1Y_AT8516.
(7) 3-(Imidazol-4-yl)-2-oxopropyl phosphate => L-Histidinol phosphate. L-Histidinol phosphate + 2-Oxoglutarate <=> 3-(Imidazol-4-yl)-2-oxopropyl phosphate + L-Glutamate (R03243, EC 2.6.1.9). Catalysed by histidinol-phosphate aminotransferase: PP1Y_AT5921.
(8) L-Histidinol phosphate => L-Histidinol. L-Histidinol phosphate + H2O <=> L-Histidinol + Orthophosphate (R03013, EC 3.1.3.15). Catalysed by histidinol-phosphatase: PP1Y_AT35844.
(9) L-Histidinol => L-Histidinal. L-Histidinol + NAD+ <=> L-Histidinal + NADH + H+ (R03012, EC 1.1.1.23). Catalysed by histidinol dehydrogenase: PP1Y_AT28433.
(10) L-Histidinal => L-Histidine. L-Histidinal + H2O + NAD+ <=> L-Histidine + NADH + H+ (R01163, EC 1.1.1.23). Catalysed by histidinol dehydrogenase: PP1Y_AT28433.

Shikimate pathway, phosphoenolpyruvate + erythrose-4P => chorismate (module M00022, complete in this genome):
(1) Phosphoenolpyruvate + D-Erythrose 4-phosphate => 2-Dehydro-3-deoxy-D-arabino-heptonate 7-phosphate. Phosphoenolpyruvate + D-Erythrose 4-phosphate + H2O <=> 2-Dehydro-3-deoxy-D-arabino-heptonate 7-phosphate + Orthophosphate (R01826, EC 2.5.1.54). Catalysed by 3-deoxy-7-phosphoheptulonate synthase: PP1Y_AT19332.
(2) 2-Dehydro-3-deoxy-D-arabino-heptonate 7-phosphate => 3-Dehydroquinate. 2-Dehydro-3-deoxy-D-arabino-heptonate 7-phosphate <=> 3-Dehydroquinate + Orthophosphate (R03083, EC 4.2.3.4). Catalysed by 3-dehydroquinate synthase: PP1Y_AT29625.
(3) 3-Dehydroquinate => 3-Dehydroshikimate. 3-Dehydroquinate <=> 3-Dehydroshikimate + H2O (R03084, EC 4.2.1.10). Catalysed by 3-dehydroquinate dehydratase II: PP1Y_AT20895.
(4) 3-Dehydroshikimate => Shikimate. Shikimate + NADP+ <=> 3-Dehydroshikimate + NADPH + H+ (R02413, EC 1.1.1.25). Catalysed by shikimate dehydrogenase: PP1Y_AT37285, PP1Y_Mpl7746.
(5) Shikimate => Shikimate 3-phosphate. ATP + Shikimate <=> ADP + Shikimate 3-phosphate (R02412, EC 2.7.1.71). Catalysed by shikimate kinase: PP1Y_AT29621.
(6) Shikimate 3-phosphate => 5-O-(1-Carboxyvinyl)-3-phosphoshikimate. Phosphoenolpyruvate + Shikimate 3-phosphate <=> Orthophosphate + 5-O-(1-Carboxyvinyl)-3-phosphoshikimate (R03460, EC 2.5.1.19). Catalysed by 3-phosphoshikimate 1-carboxyvinyltransferase: PP1Y_AT13986.
(7) 5-O-(1-Carboxyvinyl)-3-phosphoshikimate => Chorismate. 5-O-(1-Carboxyvinyl)-3-phosphoshikimate <=> Chorismate + Orthophosphate (R01714, EC 4.2.3.5). Catalysed by chorismate synthase: PP1Y_AT33647.

Glycolysis, core module involving three-carbon compounds (module M00002, complete in this genome):
(1) Glycerone phosphate <=> D-Glyceraldehyde 3-phosphate. D-Glyceraldehyde 3-phosphate <=> Glycerone phosphate (R01015, EC 5.3.1.1). Catalysed by triosephosphate isomerase (TIM): PP1Y_AT27062.
(2) D-Glyceraldehyde 3-phosphate <=> 3-Phospho-D-glyceroyl phosphate. D-Glyceraldehyde 3-phosphate + Orthophosphate + NAD+ <=> 3-Phospho-D-glyceroyl phosphate + NADH + H+ (R01061, EC 1.2.1.12, 1.2.1.59). Catalysed by glyceraldehyde 3-phosphate dehydrogenase (phosphorylating): PP1Y_AT28765; glyceraldehyde-3-phosphate dehydrogenase (NAD(P)+) (phosphorylating): PP1Y_AT23129. Alternatively: D-Glyceraldehyde 3-phosphate + Orthophosphate + NADP+ <=> 3-Phospho-D-glyceroyl phosphate + NADPH + H+ (R01063, EC 1.2.1.59). Catalysed by glyceraldehyde-3-phosphate dehydrogenase (NAD(P)+) (phosphorylating): PP1Y_AT23129.
(3) 3-Phospho-D-glyceroyl phosphate <=> 3-Phospho-D-glycerate. ATP + 3-Phospho-D-glycerate <=> ADP + 3-Phospho-D-glyceroyl phosphate (R01512, EC 2.7.2.3). Catalysed by phosphoglycerate kinase: PP1Y_AT22937, PP1Y_AT28745.
(4) 3-Phospho-D-glycerate <=> 2-Phospho-D-glycerate. 2-Phospho-D-glycerate <=> 3-Phospho-D-glycerate (R01518, EC 5.4.2.11). Catalysed by 2,3-bisphosphoglycerate-dependent phosphoglycerate mutase: PP1Y_AT710.
(5) 2-Phospho-D-glycerate <=> Phosphoenolpyruvate. 2-Phospho-D-glycerate <=> Phosphoenolpyruvate + H2O (R00658, EC 4.2.1.11). Catalysed by enolase 1/2/3: PP1Y_AT24969.
(6) Phosphoenolpyruvate => Pyruvate. ATP + Pyruvate <=> ADP + Phosphoenolpyruvate (R00200, EC 2.7.1.40). Catalysed by pyruvate kinase: PP1Y_AT35211.

Tryptophan biosynthesis, chorismate => tryptophan (module M00023, complete in this genome):
(1) Chorismate => Anthranilate. Chorismate + Ammonia <=> Anthranilate + Pyruvate + H2O (R00985, EC 4.1.3.27). Catalysed by anthranilate synthase component I: PP1Y_AT27081; anthranilate synthase component II: PP1Y_AT27098. Alternatively: Chorismate + L-Glutamine <=> Anthranilate + Pyruvate + L-Glutamate (R00986, EC 4.1.3.27). Catalysed by anthranilate synthase component I: PP1Y_AT27081; anthranilate synthase component II: PP1Y_AT27098.
(2) Anthranilate => N-(5-Phospho-D-ribosyl)anthranilate. N-(5-Phospho-D-ribosyl)anthranilate + Diphosphate <=> Anthranilate + 5-Phospho-alpha-D-ribose 1-diphosphate (R01073, EC 2.4.2.18). Catalysed by anthranilate phosphoribosyltransferase: PP1Y_AT27102.
(3) N-(5-Phospho-D-ribosyl)anthranilate <=> 1-(2-Carboxyphenylamino)-1-deoxy-D-ribulose 5-phosphate (R03509, EC 5.3.1.24). Catalysed by phosphoribosylanthranilate isomerase: PP1Y_AT30224.
(4) 1-(2-Carboxyphenylamino)-1-deoxy-D-ribulose 5-phosphate => Indoleglycerol phosphate. 1-(2-Carboxyphenylamino)-1-deoxy-D-ribulose 5-phosphate <=> Indoleglycerol phosphate + CO2 + H2O (R03508, EC 4.1.1.48). Catalysed by indole-3-glycerol phosphate synthase: PP1Y_AT27113.
(5) Indoleglycerol phosphate => L-Tryptophan. L-Serine + Indoleglycerol phosphate <=> L-Tryptophan + D-Glyceraldehyde 3-phosphate + H2O (R02722, EC 4.2.1.20). Catalysed by tryptophan synthase alpha chain: PP1Y_AT30253; tryptophan synthase beta chain: PP1Y_AT30243.

Threonine biosynthesis, aspartate => homoserine => threonine (module M00018, complete in this genome):
(1) L-Aspartate => 4-Phospho-L-aspartate. Reaction R00480 (PP1Y_AT33610, PP1Y_AT4619), as in step 1 of module M00016.
(2) 4-Phospho-L-aspartate => L-Aspartate 4-semialdehyde. Reaction R02291 (PP1Y_AT21114), as in step 2 of module M00016.
(3) L-Aspartate 4-semialdehyde => L-Homoserine. L-Homoserine + NAD+ <=> L-Aspartate 4-semialdehyde + NADH + H+ (R01773, EC 1.1.1.3). Catalysed by homoserine dehydrogenase: PP1Y_AT35890. Alternatively: L-Homoserine + NADP+ <=> L-Aspartate 4-semialdehyde + NADPH + H+ (R01775, EC 1.1.1.3). Catalysed by homoserine dehydrogenase: PP1Y_AT35890.
(4) L-Homoserine => O-Phospho-L-homoserine. ATP + L-Homoserine <=> ADP + O-Phospho-L-homoserine (R01771, EC 2.7.1.39). Catalysed by homoserine kinase type II: PP1Y_AT19246.
(5) O-Phospho-L-homoserine => L-Threonine. O-Phospho-L-homoserine + H2O <=> L-Threonine + Orthophosphate (R01466, EC 4.2.3.1). Catalysed by threonine synthase: PP1Y_AT4801.

Ornithine biosynthesis, glutamate => ornithine (module M00028, complete in this genome):
(1) L-Glutamate => N-Acetyl-L-glutamate. Acetyl-CoA + L-Glutamate <=> CoA + N-Acetyl-L-glutamate (R00259, EC 2.3.1.1). Catalysed by glutamate N-acetyltransferase / amino-acid N-acetyltransferase: PP1Y_AT29336.
(2) N-Acetyl-L-glutamate => N-Acetyl-L-glutamate 5-phosphate. ATP + N-Acetyl-L-glutamate <=> ADP + N-Acetyl-L-glutamate 5-phosphate (R02649, EC 2.7.2.8). Catalysed by acetylglutamate kinase: PP1Y_AT2393.
(3) N-Acetyl-L-glutamate 5-phosphate => N-Acetyl-L-glutamate 5-semialdehyde. N-Acetyl-L-glutamate 5-semialdehyde + Orthophosphate + NADP+ <=> N-Acetyl-L-glutamate 5-phosphate + NADPH + H+ (R03443, EC 1.2.1.38). Catalysed by N-acetyl-gamma-glutamyl-phosphate reductase: PP1Y_AT5561.
(4) N-Acetyl-L-glutamate 5-semialdehyde => N-Acetylornithine. N-Acetylornithine + 2-Oxoglutarate <=> N-Acetyl-L-glutamate 5-semialdehyde + L-Glutamate (R02283, EC 2.6.1.11). Catalysed by acetylornithine/N-succinyldiaminopimelate aminotransferase: PP1Y_AT35701.
(5) N-Acetylornithine => L-Ornithine. N-Acetylornithine + L-Glutamate <=> L-Ornithine + N-Acetyl-L-glutamate (R02282, EC 2.3.1.35). Catalysed by glutamate N-acetyltransferase / amino-acid N-acetyltransferase: PP1Y_AT29336.

Pentose phosphate pathway, non-oxidative phase, fructose-6P => ribose-5P (module M00007, complete in this genome):
(1) D-Fructose 6-phosphate + D-Glyceraldehyde 3-phosphate <=> D-Erythrose 4-phosphate + D-Xylulose 5-phosphate (R01067, EC 2.2.1.1). Catalysed by transketolase: PP1Y_AT28774.
(2) D-Erythrose 4-phosphate + D-Fructose 6-phosphate <=> Sedoheptulose 7-phosphate + D-Glyceraldehyde 3-phosphate. Sedoheptulose 7-phosphate + D-Glyceraldehyde 3-phosphate <=> D-Erythrose 4-phosphate + D-Fructose 6-phosphate (R08575, EC 2.2.1.2). Catalysed by transaldolase: PP1Y_AT27797.
(3) Sedoheptulose 7-phosphate + D-Glyceraldehyde 3-phosphate <=> D-Ribose 5-phosphate + D-Xylulose 5-phosphate (R01641, EC 2.2.1.1). Catalysed by transketolase: PP1Y_AT28774.
(4) D-Xylulose 5-phosphate <=> D-Ribulose 5-phosphate. D-Ribulose 5-phosphate <=> D-Xylulose 5-phosphate (R01529, EC 5.1.3.1). Catalysed by ribulose-phosphate 3-epimerase: PP1Y_AT1104.
(5) D-Ribulose 5-phosphate <=> D-Ribose 5-phosphate. D-Ribose 5-phosphate <=> D-Ribulose 5-phosphate (R01056, EC 5.3.1.6). Catalysed by ribose 5-phosphate isomerase B: PP1Y_AT24841.

Serine biosynthesis, glycerate-3P => serine (module M00020, complete in this genome):
(1) 3-Phospho-D-glycerate <=> 3-Phosphonooxypyruvate. 3-Phospho-D-glycerate + NAD+ <=> 3-Phosphonooxypyruvate + NADH + H+ (R01513, EC 1.1.1.95). Catalysed by D-3-phosphoglycerate dehydrogenase / 2-oxoglutarate reductase: PP1Y_AT19494.
(2) 3-Phosphonooxypyruvate <=> O-Phospho-L-serine. O-Phospho-L-serine + 2-Oxoglutarate <=> 3-Phosphonooxypyruvate + L-Glutamate (R04173, EC 2.6.1.52). Catalysed by phosphoserine aminotransferase: PP1Y_AT19485.
(3) O-Phospho-L-serine => L-Serine. O-Phospho-L-serine + H2O <=> L-Serine + Orthophosphate (R00582, EC 3.1.3.3). Catalysed by phosphoserine phosphatase: PP1Y_AT24704.

Phenylalanine biosynthesis, chorismate => phenylpyruvate => phenylalanine (module M00024, complete in this genome):
(1) Chorismate <=> Prephenate (R01715, EC 5.4.99.5). Catalysed by chorismate mutase: PP1Y_AT21001.
(2) Prephenate => Phenylpyruvate. Prephenate <=> Phenylpyruvate + H2O + CO2 (R01373, EC 4.2.1.51). Catalysed by prephenate dehydratase: PP1Y_AT3826.
(3) Phenylpyruvate => L-Phenylalanine. L-Phenylalanine + 2-Oxoglutarate <=> Phenylpyruvate + L-Glutamate (R00694, EC 2.6.1.1, 2.6.1.57, 2.6.1.9). Catalysed by aspartate aminotransferase: PP1Y_AT35386; histidinol-phosphate aminotransferase: PP1Y_AT5921; aromatic-amino-acid transaminase: PP1Y_AT12012.

Tyrosine biosynthesis, chorismate => arogenate => tyrosine (module M00040, complete in this genome):
(1) Chorismate => Prephenate. Reaction R01715 (PP1Y_AT21001), as in step 1 of module M00024.
(2) Prephenate => L-Arogenate. Oxaloacetate + L-Arogenate <=> L-Aspartate + Prephenate (R01731, EC 2.6.1.57). Catalysed by aromatic-amino-acid transaminase: PP1Y_AT12012.
(3) L-Arogenate => L-Tyrosine. L-Arogenate + NAD+ <=> L-Tyrosine + CO2 + NADH + H+ (R00732, EC 1.3.1.43). Catalysed by cyclohexadieny/prephenate dehydrogenase: PP1Y_AT5912.

Citrate cycle, first carbon oxidation, oxaloacetate => 2-oxoglutarate (module M00010, complete in this genome):
(1) Oxaloacetate + Acetyl-CoA => Citrate. Citrate + CoA <=> Acetyl-CoA + H2O + Oxaloacetate (R00351, EC 2.3.3.1). Catalysed by citrate synthase: PP1Y_AT27179.
(2) Citrate => Isocitrate. Citrate <=> cis-Aconitate + H2O (R01325, EC 4.2.1.3). Catalysed by aconitate hydratase: PP1Y_AT35121; aconitate hydratase 2 / 2-methylisocitrate dehydratase: PP1Y_AT11916. Then: Isocitrate <=> cis-Aconitate + H2O (R01900, EC 4.2.1.3). Catalysed by aconitate hydratase: PP1Y_AT35121; aconitate hydratase 2 / 2-methylisocitrate dehydratase: PP1Y_AT11916. Alternatively: Citrate <=> Isocitrate (R01324, EC 4.2.1.3). Catalysed by aconitate hydratase: PP1Y_AT35121; aconitate hydratase 2 / 2-methylisocitrate dehydratase: PP1Y_AT11916.
(3) Isocitrate => 2-Oxoglutarate. Isocitrate + NADP+ <=> Oxalosuccinate + NADPH + H+ (R01899, EC 1.1.1.42). Catalysed by isocitrate dehydrogenase: PP1Y_AT30385. Then: Oxalosuccinate <=> 2-Oxoglutarate + CO2 (R00268, EC 1.1.1.42). Catalysed by isocitrate dehydrogenase: PP1Y_AT30385. Alternatively: Isocitrate + NADP+ <=> 2-Oxoglutarate + CO2 + NADPH + H+ (R00267, EC 1.1.1.42). Catalysed by isocitrate dehydrogenase: PP1Y_AT30385.

Proline biosynthesis, glutamate => proline (module M00015, complete in this genome):
(1) L-Glutamate => L-Glutamyl 5-phosphate. ATP + L-Glutamate <=> ADP + L-Glutamyl 5-phosphate (R00239, EC 2.7.2.11). Catalysed by glutamate 5-kinase: PP1Y_AT7604.
(2) L-Glutamyl 5-phosphate => L-Glutamate 5-semialdehyde. L-Glutamate 5-semialdehyde + Orthophosphate + NADP+ <=> L-Glutamyl 5-phosphate + NADPH + H+ (R03313, EC 1.2.1.41). Catalysed by glutamate-5-semialdehyde dehydrogenase: PP1Y_AT393.
(3) L-Glutamate 5-semialdehyde => (S)-1-Pyrroline-5-carboxylate. L-Glutamate 5-semialdehyde <=> (S)-1-Pyrroline-5-carboxylate + H2O (R03314). Non-enzymatic.
(4) (S)-1-Pyrroline-5-carboxylate => L-Proline. L-Proline + NADP+ <=> (S)-1-Pyrroline-5-carboxylate + NADPH + H+ (R01251, EC 1.5.1.2). Catalysed by pyrroline-5-carboxylate reductase: PP1Y_AT7558.

Arginine biosynthesis, ornithine => arginine (module M00844, complete in this genome):
(1) Carbamoyl phosphate + L-Ornithine => L-Citrulline. Carbamoyl phosphate + L-Ornithine <=> Orthophosphate + L-Citrulline (R01398, EC 2.1.3.3). Catalysed by ornithine carbamoyltransferase: PP1Y_AT35693.
(2) L-Citrulline + L-Aspartate => N-(L-Arginino)succinate. ATP + L-Citrulline + L-Aspartate <=> AMP + Diphosphate + N-(L-Arginino)succinate (R01954, EC 6.3.4.5). Catalysed by argininosuccinate synthase: PP1Y_AT17493.
(3) N-(L-Arginino)succinate => L-Arginine + Fumarate. N-(L-Arginino)succinate <=> Fumarate + L-Arginine (R01086, EC 4.3.2.1). Catalysed by argininosuccinate lyase: PP1Y_AT4645.

Cysteine biosynthesis, serine => cysteine (module M00021, complete in this genome):
(1) L-Serine => O-Acetyl-L-serine. L-Serine + Acetyl-CoA <=> O-Acetyl-L-serine + CoA (R00586, EC 2.3.1.30). Catalysed by serine O-acetyltransferase: PP1Y_AT20527, PP1Y_AT7809.
(2) O-Acetyl-L-serine + Hydrogen sulfide => L-Cysteine. O-Acetyl-L-serine + Hydrogen sulfide <=> L-Cysteine + Acetate (R00897, EC 2.5.1.47). Catalysed by cysteine synthase: PP1Y_AT25337, PP1Y_AT7336.

Methionine biosynthesis, aspartate => homoserine => methionine (module M00017, partly present):
(1) L-Aspartate => 4-Phospho-L-aspartate. Reaction R00480 (PP1Y_AT33610, PP1Y_AT4619), as in step 1 of module M00016.
(2) 4-Phospho-L-aspartate => L-Aspartate 4-semialdehyde. Reaction R02291 (PP1Y_AT21114), as in step 2 of module M00016.
(3) L-Aspartate 4-semialdehyde => L-Homoserine. Reaction R01773 (PP1Y_AT35890), as in step 3 of module M00018. Alternatively: Reaction R01775 (PP1Y_AT35890), as in step 3 of module M00018.
(4) L-Homoserine => O-Succinyl-L-homoserine. Succinyl-CoA + L-Homoserine <=> CoA + O-Succinyl-L-homoserine (R01777, EC 2.3.1.46). Catalysed by homoserine O-acetyltransferase/O-succinyltransferase: PP1Y_AT5928.
(5) O-Succinyl-L-homoserine => L-Cystathionine. Reaction R03260. No gene is listed for this step.
(6) From the product of step 3: L-Homoserine => O-Phospho-L-homoserine. Reaction R01771 (PP1Y_AT19246), as in step 4 of module M00018.
(7) O-Phospho-L-homoserine => L-Cystathionine. Reaction R13363. No gene is listed for this step.
(8) L-Cystathionine => L-Homocysteine. L-Cystathionine + H2O <=> L-Homocysteine + Ammonia + Pyruvate (R01286, EC 4.4.1.13). Catalysed by cysteine-S-conjugate beta-lyase: PP1Y_AT9649.
(9) L-Homocysteine => L-Methionine. 5-Methyltetrahydrofolate + L-Homocysteine <=> Tetrahydrofolate + L-Methionine (R00946, EC 2.1.1.13). Catalysed by 5-methyltetrahydrofolate--homocysteine methyltransferase: PP1Y_AT35039, PP1Y_AT35050.

Tyrosine biosynthesis, chorismate => HPP => tyrosine (module M00025, partly present):
(1) Chorismate => Prephenate. Reaction R01715 (PP1Y_AT21001), as in step 1 of module M00024.
(2) Prephenate => 3-(4-Hydroxyphenyl)pyruvate. Prephenate + NAD+ <=> 3-(4-Hydroxyphenyl)pyruvate + CO2 + NADH + H+ (R01728, EC 1.3.1.12). Catalysed by cyclohexadieny/prephenate dehydrogenase: PP1Y_AT5912.
(3) 3-(4-Hydroxyphenyl)pyruvate => L-Tyrosine. L-Tyrosine + 2-Oxoglutarate <=> 3-(4-Hydroxyphenyl)pyruvate + L-Glutamate (R00734, EC 2.6.1.1, 2.6.1.57, 2.6.1.9). Catalysed by aspartate aminotransferase: PP1Y_AT35386; histidinol-phosphate aminotransferase: PP1Y_AT5921; aromatic-amino-acid transaminase: PP1Y_AT12012.

Isoleucine biosynthesis, pyruvate => 2-oxobutanoate (module M00535, partly present):
(1) Pyruvate => (R)-2-Methylmalate. Reaction R07399. No gene is listed for this step.
(2) (R)-2-Methylmalate => 2-Methylmaleate. (R)-2-Methylmalate <=> 2-Methylmaleate + H2O (R03896, EC 4.2.1.35). Catalysed by 3-isopropylmalate/(R)-2-methylmalate dehydratase large subunit: PP1Y_AT10397, PP1Y_AT11085; 3-isopropylmalate/(R)-2-methylmalate dehydratase small subunit: PP1Y_AT10391, PP1Y_AT11078.
(3) 2-Methylmaleate => D-erythro-3-Methylmalate. 2-Methylmaleate + H2O <=> D-erythro-3-Methylmalate (R03898, EC 4.2.1.35). Catalysed by 3-isopropylmalate/(R)-2-methylmalate dehydratase large subunit: PP1Y_AT10397, PP1Y_AT11085; 3-isopropylmalate/(R)-2-methylmalate dehydratase small subunit: PP1Y_AT10391, PP1Y_AT11078.
(4) D-erythro-3-Methylmalate => 2-Oxobutanoate. 2-Oxobutanoate + CO2 + NADH + H+ <=> D-erythro-3-Methylmalate + NAD+ (R00994, EC 1.1.1.85). Catalysed by 3-isopropylmalate dehydrogenase: PP1Y_AT20167.

Further reactions:
* L-Threonine => 2-Oxobutanoate. L-Threonine <=> 2-Oxobutanoate + Ammonia (R00996, EC 4.3.1.19). Catalysed by threonine dehydratase: PP1Y_AT30002, PP1Y_AT5484.
* L-Methionine => S-Adenosyl-L-methionine. Orthophosphate + Diphosphate + S-Adenosyl-L-methionine <=> ATP + L-Methionine + H2O (R00177, EC 2.5.1.6). Catalysed by S-adenosylmethionine synthetase: PP1Y_AT23836, PP1Y_AT4237.
* D-Fructose 6-phosphate <=> D-Fructose 1,6-bisphosphate. ATP + D-Fructose 6-phosphate <=> ADP + D-Fructose 1,6-bisphosphate (R00756, EC 2.7.1.11). Catalysed by 6-phosphofructokinase 2: PP1Y_AT18091, PP1Y_AT24049.
* D-Fructose 1,6-bisphosphate <=> D-Glyceraldehyde 3-phosphate. D-Fructose 1,6-bisphosphate <=> Glycerone phosphate + D-Glyceraldehyde 3-phosphate (R01068, EC 4.1.2.13). Catalysed by fructose-bisphosphate aldolase, class I: PP1Y_AT28733.
* L-Arogenate => L-Phenylalanine. L-Arogenate <=> L-Phenylalanine + H2O + CO2 (R00691, EC 4.2.1.51). Catalysed by prephenate dehydratase: PP1Y_AT3826.
* D-Ribose 5-phosphate => 5-Phospho-alpha-D-ribose 1-diphosphate. ATP + D-Ribose 5-phosphate <=> AMP + 5-Phospho-alpha-D-ribose 1-diphosphate (R01049, EC 2.7.6.1). Catalysed by ribose-phosphate pyrophosphokinase: PP1Y_AT24010, PP1Y_AT35861, PP1Y_Mpl6065.
* L-Aspartate 4-semialdehyde => L-2,4-Diaminobutanoate. L-Glutamate + L-Aspartate 4-semialdehyde <=> 2-Oxoglutarate + L-2,4-Diaminobutanoate (R06977, EC 2.6.1.76). Catalysed by diaminobutyrate-2-oxoglutarate transaminase: PP1Y_AT4598.
* 3-Methyl-2-oxobutanoic acid => alpha-Isopropylmalate. alpha-Isopropylmalate + CoA <=> Acetyl-CoA + 3-Methyl-2-oxobutanoic acid + H2O (R01213, EC 2.3.3.13). Catalysed by 2-isopropylmalate synthase: PP1Y_AT24633.
* alpha-Isopropylmalate => (2R,3S)-3-Isopropylmalate. (2R,3S)-3-Isopropylmalate <=> alpha-Isopropylmalate (R10170, EC 4.2.1.33). Catalysed by 3-isopropylmalate/(R)-2-methylmalate dehydratase large subunit: PP1Y_AT10397, PP1Y_AT11085; 3-isopropylmalate/(R)-2-methylmalate dehydratase small subunit: PP1Y_AT10391, PP1Y_AT11078.
* (2R,3S)-3-Isopropylmalate => 4-Methyl-2-oxopentanoate. (2R,3S)-3-Isopropylmalate + NAD+ <=> 4-Methyl-2-oxopentanoate + CO2 + NADH + H+ (R10052, EC 1.1.1.85). Catalysed by 3-isopropylmalate dehydrogenase: PP1Y_AT20167.
* L-Aspartate <=> Oxaloacetate. L-Aspartate + 2-Oxoglutarate <=> Oxaloacetate + L-Glutamate (R00355, EC 2.6.1.1). Catalysed by aspartate aminotransferase: PP1Y_AT35386.
* L-Aspartate => L-Asparagine. ATP + L-Aspartate + L-Glutamine + H2O <=> AMP + Diphosphate + L-Asparagine + L-Glutamate (R00578, EC 6.3.5.4). Catalysed by asparagine synthase (glutamine-hydrolysing): PP1Y_AT18181, PP1Y_AT21673, PP1Y_AT9467, PP1Y_Lpl367.
* L-Glutamate => L-Glutamine. ATP + L-Glutamate + Ammonia <=> ADP + Orthophosphate + L-Glutamine (R00253, EC 6.3.1.2). Catalysed by glutamine synthetase: PP1Y_AT5538.
* L-Glutamine => L-Glutamate. 2 L-Glutamate + NADP+ <=> L-Glutamine + 2-Oxoglutarate + NADPH + H+ (R00114, EC 1.4.1.13). Catalysed by glutamate synthase (NADPH) large chain: PP1Y_AT884; glutamate synthase (NADPH) small chain: PP1Y_AT877.
* L-Threonine <=> Glycine. L-Threonine <=> Glycine + Acetaldehyde (R00751, EC 4.1.2.48). Catalysed by threonine aldolase: PP1Y_AT1221.
* Glycine <=> L-Serine. 5,10-Methylenetetrahydrofolate + Glycine + H2O <=> Tetrahydrofolate + L-Serine (R00945, EC 2.1.2.1). Catalysed by glycine hydroxymethyltransferase: PP1Y_AT24830.
* L-Serine => Pyruvate. L-Serine <=> Pyruvate + Ammonia (R00220, EC 4.3.1.17, 4.3.1.19). Catalysed by L-serine dehydratase: PP1Y_AT4530; threonine dehydratase: PP1Y_AT30002, PP1Y_AT5484.
* (S)-1-Pyrroline-5-carboxylate => L-Proline. L-Proline + NAD+ <=> (S)-1-Pyrroline-5-carboxylate + NADH + H+ (R01248, EC 1.5.1.2). Catalysed by pyrroline-5-carboxylate reductase: PP1Y_AT7558.
* O-Phospho-L-serine => L-Cysteine. O-Phospho-L-serine + Hydrogen sulfide <=> L-Cysteine + Orthophosphate (R07274, EC 2.5.1.47). Catalysed by cysteine synthase: PP1Y_AT25337, PP1Y_AT7336.
* L-Phenylalanine => L-Tyrosine. Tetrahydrobiopterin + L-Phenylalanine + Oxygen <=> Dihydrobiopterin + L-Tyrosine + H2O (R01795, EC 1.14.16.1). Catalysed by phenylalanine-4-hydroxylase: PP1Y_AT6800.
* L-Histidinol => L-Histidine. L-Histidinol + 2 NAD+ + H2O <=> L-Histidine + 2 NADH + 2 H+ (R01158, EC 1.1.1.23). Catalysed by histidinol dehydrogenase: PP1Y_AT28433.
* L-Leucine <=> 4-Methyl-2-oxopentanoate. L-Leucine + 2-Oxoglutarate <=> 4-Methyl-2-oxopentanoate + L-Glutamate (R01090, EC 2.6.1.42). Catalysed by branched-chain amino acid aminotransferase: PP1Y_AT20098.

Modules complete in this genome:
* Valine/isoleucine biosynthesis, pyruvate => valine / 2-oxobutanoate => isoleucine (M00019)
* Serine biosynthesis, glycerate-3P => serine (M00020)
* Cysteine biosynthesis, serine => cysteine (M00021)
* Shikimate pathway, phosphoenolpyruvate + erythrose-4P => chorismate (M00022)
* Tryptophan biosynthesis, chorismate => tryptophan (M00023)
* Phenylalanine biosynthesis, chorismate => phenylpyruvate => phenylalanine (M00024)
* Histidine biosynthesis, PRPP => histidine (M00026)
* Ornithine biosynthesis, glutamate => ornithine (M00028)
* Ectoine biosynthesis, aspartate => ectoine (M00033)
* Tyrosine biosynthesis, chorismate => arogenate => tyrosine (M00040)
* Citrate cycle, first carbon oxidation, oxaloacetate => 2-oxoglutarate (M00010)
* Glycolysis, core module involving three-carbon compounds (M00002)
* PRPP biosynthesis, ribose-5P => PRPP (M00005)
* Pentose phosphate pathway, non-oxidative phase, fructose-6P => ribose-5P (M00007)
* Proline biosynthesis, glutamate => proline (M00015)
* Lysine biosynthesis, succinyl-DAP pathway, aspartate => lysine (M00016)
* Threonine biosynthesis, aspartate => homoserine => threonine (M00018)
* Isoleucine biosynthesis, threonine => 2-oxobutanoate => isoleucine (M00570)
* Leucine biosynthesis, 2-oxoisovalerate => 2-oxoisocaproate (M00432)
* Arginine biosynthesis, ornithine => arginine (M00844)
